EMBL GEMs Polyangium brachysporum DSM 7029: Citric Acid Cycle
Organism: Polyangium brachysporum DSM 7029
11 reactions and 17 genes.
The model file names no subsystems; reactions are grouped by the subsystem or pathway that their identifiers have in BiGG, VMH, KEGG or MetaCyc, so a group may be only a fragment of its pathway.

- CoA + S Succinyldihydrolipoamide -> Succinyl-CoA + Dihydrolipoamide in the cytosol. Oxoglutarate dehydrogenase (dihydrolipoamide S-succinyltransferase) (EC 2.3.1.61), encoded by WP_047194716.1.
- ATP + CoA + Succinate <-> ADP + Phosphate + Succinyl-CoA in the cytosol. Succinyl-CoA synthetase (ADP-forming) (EC 6.2.1.5), encoded by WP_047193056.1 and WP_047193057.1.
- Fumarate + H2O <-> L-Malate in the cytosol. Fumarase (EC 4.2.1.2), encoded by WP_047194269.1 or WP_047197185.1.
- L-Malate + NAD+ <-> H+ + NADH + Oxaloacetate in the cytosol. Malate dehydrogenase (EC 1.1.1.37), encoded by WP_047194163.1.
- Acetyl-CoA + H2O + Oxaloacetate -> Citrate + CoA + H+ in the cytosol. Citrate synthase (EC 2.3.3.3), encoded by WP_047194170.1.
- Citrate <-> Isocitrate in the cytosol. Aconitase (EC 4.2.1.3), encoded by WP_047194162.1 or WP_083438163.1.
- Cis-Aconitate + H2O <-> Isocitrate in the cytosol. Aconitase (half-reaction B, Isocitrate hydro-lyase) (EC 4.2.1.3), encoded by WP_047194162.1 or WP_083438163.1.
- Isocitrate + NADP+ <-> 2-Oxoglutarate + CO2 + NADPH in the cytosol. Isocitrate dehydrogenase (NADP) (EC 1.1.1.42), encoded by WP_047194476.1.
- 2-Oxoglutarate + CoA + NAD+ -> CO2 + NADH + Succinyl-CoA in the cytosol. 2-Oxogluterate dehydrogenase (EC 2.3.1.61), encoded by (WP_047194715.1 and WP_047194716.1 and WP_047194717.1) or (WP_047194715.1 and WP_047194716.1 and WP_047195370.1).
- Citrate <-> Cis-Aconitate + H2O in the cytosol. Aconitase (half-reaction A, Citrate hydro-lyase) (EC 4.2.1.3), encoded by WP_047194162.1 or WP_083438163.1.
- FADH2 + Fumarate -> FAD + Succinate in the cytosol. Succinate dehydrogenase (EC 1.3.5.1), encoded by WP_047194165.1 and WP_047194166.1 and WP_047194167.1 and WP_047194168.1.

Genes: WP_047194162.1, WP_083438163.1, WP_047194716.1, WP_047194715.1, WP_047194717.1, WP_047195370.1, WP_047194170.1, WP_047194269.1, WP_047197185.1, WP_047194476.1, WP_047194163.1, WP_047194165.1, WP_047194166.1, WP_047194167.1, WP_047194168.1, WP_047193056.1, WP_047193057.1